A KEGG organism pathway
Organism: Enterobacter sp. N18-03635 (Prokaryotes > Bacteria > Enterobacteria > Enterobacter) (part 8 of 10)
Derived from the reference map by orthology, which does not show that the pathway is active here.

Further reactions
* Dimethyl sulfide <=> Dimethyl sulfoxide. Dimethyl sulfide + Menaquinone + H2O <=> Dimethyl sulfoxide + Menaquinol (R09501, EC 1.8.5.3). Catalysed by anaerobic dimethyl sulfoxide reductase subunit A: ELK40_07940; anaerobic dimethyl sulfoxide reductase subunit B: dmsB (ELK40_07945); anaerobic dimethyl sulfoxide reductase subunit C: ELK40_07950.
* L-Methionine <=> L-Methionine S-oxide. L-Methionine + Thioredoxin disulfide + H2O <=> L-Methionine S-oxide + Thioredoxin (R02025, EC 1.8.4.14). Catalysed by L-methionine (R)-S-oxide reductase: ELK40_13855.
* Cob(I)yrinate a,c diamide <=> Adenosyl cobyrinate a,c diamide. Cob(I)yrinate a,c diamide + ATP <=> Adenosyl cobyrinate a,c diamide + Triphosphate (R05220, EC 2.5.1.17). Catalysed by cob(I)alamin adenosyltransferase: cobO.
* 1-(5'-Phosphoribosyl)-5-amino-4-imidazolecarboxamide <=> 5-Amino-4-imidazolecarboxyamide. 1-(5'-Phosphoribosyl)-5-amino-4-imidazolecarboxamide + Diphosphate <=> 5-Amino-4-imidazolecarboxyamide + 5-Phospho-alpha-D-ribose 1-diphosphate (R04378, EC 2.4.2.7). Catalysed by adenine phosphoribosyltransferase: ELK40_05795.
* IMP <=> Inosine. ATP + Inosine <=> ADP + IMP (R01131, EC 2.7.1.73). Catalysed by inosine kinase: ELK40_05830.
* Hypoxanthine <=> Deoxyinosine. Deoxyinosine + Orthophosphate <=> Hypoxanthine + 2-Deoxy-D-ribose 1-phosphate (R02748, EC 2.4.2.1). Catalysed by purine-nucleoside phosphorylase: deoD.
* IMP <=> Hypoxanthine. IMP + Diphosphate <=> Hypoxanthine + 5-Phospho-alpha-D-ribose 1-diphosphate (R01132, EC 2.4.2.8). Catalysed by hypoxanthine phosphoribosyltransferase: ELK40_04490.
* IMP <=> GMP. IMP + Ammonia + NADP+ <=> GMP + NADPH + H+ (R01134, EC 1.7.1.7). Catalysed by GMP reductase: ELK40_04370.
* Dimethylallyl diphosphate <=> tRNA containing 6-isopentenyladenosine. Dimethylallyl diphosphate + tRNA adenine <=> Diphosphate + tRNA containing 6-isopentenyladenosine (R01122, EC 2.5.1.75). Catalysed by tRNA dimethylallyltransferase: miaA (ELK40_02800).
* 3-Methyl-2-oxobutanoic acid <=> L-Valine. L-Valine + Pyruvate <=> 3-Methyl-2-oxobutanoic acid + L-Alanine (R01215, EC 2.6.1.66). Catalysed by valine--pyruvate aminotransferase: ELK40_01545; alanine-synthesizing transaminase: ELK40_15880.
* 2-Oxobutanoate <=> Propanoyl-CoA. 2-Oxobutanoate + CoA <=> Propanoyl-CoA + Formate (R06987, EC 2.3.1.54). Catalysed by formate C-acetyltransferase: pflB.
* alpha-D-Glucose <=> D-Fructose (R00878, EC 5.3.1.5). Catalysed by xylose isomerase: xylA (ELK40_01585).
* D-Fructose <=> D-Fructose 6-phosphate. ATP + D-Fructose <=> ADP + D-Fructose 6-phosphate (R00760, EC 2.7.1.4). Catalysed by fructokinase: ELK40_05330, ELK40_11730.
* D-Fructose 1-phosphate <=> Glycerone phosphate. D-Fructose 1-phosphate <=> Glycerone phosphate + D-Glyceraldehyde (R02568, EC 4.1.2.13). Catalysed by fructose-bisphosphate aldolase, class II: ELK40_02435, ELK40_18940; fructose-bisphosphate aldolase, class I: ELK40_15095.
* D-Fructose 1-phosphate <=> D-Fructose 1,6-bisphosphate. ATP + D-Fructose 1-phosphate <=> ADP + D-Fructose 1,6-bisphosphate (R13203, EC 2.7.1.56). Catalysed by 1-phosphofructokinase: ELK40_15395.
* D-Mannose <=> D-Mannose 6-phosphate. Protein N(pi)-phospho-L-histidine + D-Mannose <=> Protein histidine + D-Mannose 6-phosphate (R02630, EC 2.7.1.191). Catalysed by mannose PTS system EIIAB component: ELK40_13765; mannose PTS system EIIC component: ELK40_13770; mannose PTS system EIID component: ELK40_13775.
* D-Fructose <=> D-Fructose 1-phosphate. Protein N(pi)-phospho-L-histidine + D-Fructose <=> Protein histidine + D-Fructose 1-phosphate (R03232, EC 2.7.1.202). Catalysed by fructose PTS system EIIBC or EIIC component: ELK40_15390.
* alpha-D-Glucose <=> beta-D-Glucose (R01602, EC 5.1.3.3). Catalysed by aldose 1-epimerase: galM.
* beta-D-Glucose <=> beta-D-Glucose 6-phosphate. ATP + beta-D-Glucose <=> ADP + beta-D-Glucose 6-phosphate (R01600, EC 2.7.1.2). Catalysed by glucokinase: ELK40_16330.
* alpha-D-Glucose 6-phosphate <=> alpha-D-Glucose. Protein N(pi)-phospho-L-histidine + D-Glucose <=> Protein histidine + alpha-D-Glucose 6-phosphate (R02738, EC 2.7.1.199). Catalysed by sugar PTS system EIIA component: ELK40_16475; glucose PTS system EIICB or EIICBA component: ELK40_08985; maltose/glucose PTS system EIICB component: ELK40_10050, ELK40_16890, ELK40_18350; glucose PTS system EIICBA or EIICB component: ELK40_05970.
* CTP <=> CMP. CTP + H2O <=> CMP + Diphosphate (R00515, EC 3.6.1.65, 3.6.1.9, 3.6.1.-). Catalysed by nucleoside triphosphate diphosphatase: ELK40_18375; nucleoside triphosphate pyrophosphatase: ELK40_20360; (d)CTP diphosphatase: ELK40_09320.
* CMP <=> Cytosine. CMP + H2O <=> Cytosine + D-Ribose 5-phosphate (R00510, EC 3.2.2.10). Catalysed by pyrimidine/purine-5'-nucleotide nucleosidase: ELK40_18445.
* CMP <=> Cytidine. CMP + H2O <=> Cytidine + Orthophosphate (R00511, EC 3.1.3.5, 3.1.3.-). Catalysed by 5'-nucleotidase: ELK40_06765; 5'/3'-nucleotidase: surE; pyrimidine 5'-nucleotidase: ELK40_03800; 5'-nucleotidase / UDP-sugar diphosphatase: ELK40_05845.
* Cytidine <=> Uridine. Cytidine + H2O <=> Uridine + Ammonia (R01878, EC 3.5.4.5). Catalysed by cytidine deaminase: ELK40_15305.
* Uridine <=> Uracil. Uridine + H2O <=> Uracil + D-Ribose (R01080, EC 3.2.2.3, 3.2.2.8). Catalysed by pyrimidine-specific ribonucleoside hydrolase: rihA (ELK40_06665).
* Uracil <=> Cytosine. Cytosine + H2O <=> Uracil + Ammonia (R00974, EC 3.5.4.1). Catalysed by cytosine/creatinine deaminase: ELK40_20880.
* Cytidine <=> Cytosine. Cytidine + H2O <=> Cytosine + D-Ribose (R02137, EC 3.2.2.8). Catalysed by pyrimidine-specific ribonucleoside hydrolase: rihA.
* Cytidine <=> Cytosine. Cytidine + Orthophosphate <=> Cytosine + alpha-D-Ribose 1-phosphate (R02296, EC 2.4.2.2). Catalysed by purine/pyrimidine-nucleoside phosphorylase: ppnP.
* CMP <=> Cytidine. ATP + Cytidine <=> ADP + CMP (R00513, EC 2.7.1.48). Catalysed by uridine kinase: ELK40_15030.
* CMP <=> Cytidine. UTP + Cytidine <=> UDP + CMP (R00516). Catalysed by uridine kinase: ELK40_15030.
* CMP <=> Cytidine. GTP + Cytidine <=> GDP + CMP (R00517, EC 2.7.1.48). Catalysed by uridine kinase: ELK40_15030.
* CMP <=> Cytidine. dATP + Cytidine <=> dADP + CMP (R01548). Catalysed by uridine kinase: ELK40_15030.
* CMP <=> Cytidine. dGTP + Cytidine <=> dGDP + CMP (R02091). Catalysed by uridine kinase: ELK40_15030.
* CMP <=> Cytidine. dCTP + Cytidine <=> dCDP + CMP (R02371). Catalysed by uridine kinase: ELK40_15030.
* CMP <=> Cytidine. dUTP + Cytidine <=> dUDP + CMP (R02372). Catalysed by uridine kinase: ELK40_15030.
* CDP <=> CMP. ATP + CMP <=> ADP + CDP (R00512, EC 2.7.4.25). Catalysed by CMP/dCMP kinase: ELK40_08000.
* dCTP <=> dCMP. dCTP + H2O <=> dCMP + Diphosphate (R01668, EC 3.6.1.65). Catalysed by (d)CTP diphosphatase: ELK40_09320.
* dCTP <=> dUTP. dCTP + H2O <=> dUTP + Ammonia (R02325, EC 3.5.4.13). Catalysed by dCTP deaminase: ELK40_15025.
* dUDP <=> dUMP. ATP + dUMP <=> ADP + dUDP (R02098, EC 2.7.4.9). Catalysed by dTMP kinase: ELK40_08970.
* dUTP <=> UTP. UTP + Formate <=> dUTP + CO2 + H2O (R11635, EC 1.1.98.6). Catalysed by ribonucleoside-triphosphate reductase (formate): nrdD.
* CTP <=> dCTP. CTP + Formate <=> dCTP + CO2 + H2O (R11636, EC 1.1.98.6). Catalysed by ribonucleoside-triphosphate reductase (formate): nrdD.
* Cadaverine <=> 5-Aminopentanal. Cadaverine + H2O + Oxygen <=> 5-Aminopentanal + Ammonia + Hydrogen peroxide (R06740, EC 1.4.3.21). Catalysed by primary-amine oxidase: ELK40_10620.
* L-Pipecolate <=> Delta1-Piperideine-2-carboxylate. L-Pipecolate + NAD+ <=> Delta1-Piperideine-2-carboxylate + NADH + H+ (R02201, EC 1.5.1.1). Catalysed by 1-piperideine-2-carboxylate/1-pyrroline-2-carboxylate reductase [NAD(P)H]: ELK40_00500.
* L-Serine <=> D-Serine (R00589, EC 5.1.1.10). Catalysed by amino-acid racemase: ELK40_18650.
* D-Serine <=> Pyruvate. D-Serine <=> Pyruvate + Ammonia (R00221, EC 4.3.1.18). Catalysed by D-serine dehydratase: dsdA (ELK40_00810).
* L-Serine <=> Dehydroalanine. L-Serine <=> Dehydroalanine + H2O (R00590, EC 4.3.1.17). Catalysed by L-serine dehydratase: ELK40_13745, ELK40_18455.
* L-Serine <=> L-Cysteine. L-Serine + Hydrogen sulfide <=> L-Cysteine + H2O (R00891, EC 4.2.1.22). Catalysed by cystathionine beta-synthase: ELK40_09745.
* L-Serine <=> 5,10-Methylenetetrahydromethanopterin. L-Serine + 5,6,7,8-Tetrahydromethanopterin <=> 5,10-Methylenetetrahydromethanopterin + Glycine + H2O (R09099, EC 2.1.2.1). Catalysed by glycine hydroxymethyltransferase: ELK40_16995.
* D-Glycerate <=> 2-Hydroxy-3-oxopropanoate. D-Glycerate + NAD+ <=> 2-Hydroxy-3-oxopropanoate + NADH + H+ (R01745, EC 1.1.1.60). Catalysed by 2-hydroxy-3-oxopropionate reductase: ELK40_19835.
* D-Glycerate <=> 2-Hydroxy-3-oxopropanoate. D-Glycerate + NADP+ <=> 2-Hydroxy-3-oxopropanoate + NADPH + H+ (R01747, EC 1.1.1.60). Catalysed by 2-hydroxy-3-oxopropionate reductase: ELK40_19835.
* Chitin <=> N-Acetyl-D-glucosamine. Chitin + H2O <=> N-Acetyl-D-glucosamine + Chitin (R01206, EC 3.2.1.14). Catalysed by chitinase: ELK40_07780.
* Chitin <=> Chitobiose. Chitin + H2O <=> Chitobiose + Chitin (R02334, EC 3.2.1.14). Catalysed by chitinase: ELK40_07780.
* Chitobiose <=> N-Acetyl-D-glucosamine. Chitobiose + H2O <=> 2 N-Acetyl-D-glucosamine (R00022, EC 3.2.1.52). Catalysed by beta-N-acetylhexosaminidase: ELK40_09010; hexosaminidase: ELK40_03145.
* Uroporphyrinogen I <=> Coproporphyrinogen I. Uroporphyrinogen I <=> Coproporphyrinogen I + 4 CO2 (R04972, EC 4.1.1.37). Catalysed by uroporphyrinogen decarboxylase: ELK40_01860.
* Heme <=> Heme O. Heme + H2O + trans,trans-Farnesyl diphosphate <=> Heme O + Diphosphate (R07411, EC 2.5.1.141). Catalysed by heme o synthase: ELK40_05505.
* L-Proline <=> 1-Pyrroline-2-carboxylate. L-Proline + NAD+ <=> 1-Pyrroline-2-carboxylate + NADH + H+ (R01246, EC 1.5.1.1). Catalysed by 1-piperideine-2-carboxylate/1-pyrroline-2-carboxylate reductase [NAD(P)H]: ELK40_00500.
* L-Proline <=> 1-Pyrroline-2-carboxylate. L-Proline + NADP+ <=> 1-Pyrroline-2-carboxylate + NADPH + H+ (R01249, EC 1.5.1.1). Catalysed by 1-piperideine-2-carboxylate/1-pyrroline-2-carboxylate reductase [NAD(P)H]: ELK40_00500.
* Hydroxyproline <=> L-1-Pyrroline-3-hydroxy-5-carboxylate. Hydroxyproline + NAD+ <=> L-1-Pyrroline-3-hydroxy-5-carboxylate + NADH + H+ (R03291, EC 1.5.1.2). Catalysed by pyrroline-5-carboxylate reductase: ELK40_05295.
* Hydroxyproline <=> L-1-Pyrroline-3-hydroxy-5-carboxylate. Hydroxyproline + NADP+ <=> L-1-Pyrroline-3-hydroxy-5-carboxylate + NADPH + H+ (R03293, EC 1.5.1.2). Catalysed by pyrroline-5-carboxylate reductase: ELK40_05295.
* alpha-D-Ribose 1-phosphate <=> D-Ribose 5-phosphate (R01057, EC 5.4.2.2, 5.4.2.7). Catalysed by phosphoglucomutase: ELK40_06830; phosphopentomutase: deoB (ELK40_03850).
* UMP <=> UTP. UTP + H2O <=> UMP + Diphosphate (R00662, EC 3.6.1.9, 3.6.1.-). Catalysed by nucleoside triphosphate diphosphatase: ELK40_18375; nucleoside triphosphate pyrophosphatase: ELK40_20360; UTP pyrophosphatase: ELK40_19705.
* UMP <=> Uridine. UMP + H2O <=> Uridine + Orthophosphate (R00963, EC 3.1.3.5, 3.1.3.-). Catalysed by 5'-nucleotidase: ELK40_06765; 5'/3'-nucleotidase: surE; pyrimidine 5'-nucleotidase: ELK40_03800; 5'-nucleotidase / UDP-sugar diphosphatase: ELK40_05845.
* UMP <=> Uracil. UMP + Diphosphate <=> Uracil + 5-Phospho-alpha-D-ribose 1-diphosphate (R00966, EC 2.4.2.9). Catalysed by uracil phosphoribosyltransferase: ELK40_16690.
* UMP <=> Uridine. UTP + Uridine <=> UDP + UMP (R00967). Catalysed by uridine kinase: ELK40_15030.
* UMP <=> Uridine. GTP + Uridine <=> GDP + UMP (R00968, EC 2.7.1.48). Catalysed by uridine kinase: ELK40_15030.
* UMP <=> Uridine. ITP + Uridine <=> IDP + UMP (R00970). Catalysed by uridine kinase: ELK40_15030.
* UMP <=> Uridine. dGTP + Uridine <=> dGDP + UMP (R01880). Catalysed by uridine kinase: ELK40_15030.
* UMP <=> Uridine. dTTP + Uridine <=> dTDP + UMP (R02097). Catalysed by uridine kinase: ELK40_15030.
* UMP <=> Uridine. dCTP + Uridine <=> dCDP + UMP (R02327). Catalysed by uridine kinase: ELK40_15030.
* UMP <=> Uridine. dUTP + Uridine <=> dUDP + UMP (R02332). Catalysed by uridine kinase: ELK40_15030.
* UMP <=> Uracil. UMP + H2O <=> Uracil + D-Ribose 5-phosphate (R12955, EC 3.2.2.10). Catalysed by pyrimidine/purine-5'-nucleotide nucleosidase: ELK40_18445.
* Riboflavin <=> FMN. FMN + H2O <=> Riboflavin + Orthophosphate (R00548, EC 3.1.3.102, 3.1.3.2). Catalysed by acid phosphatase (class B): ELK40_02305; FMN hydrolase / 5-amino-6-(5-phospho-D-ribitylamino)uracil phosphatase: ELK40_07565; FMN hydrolase / 5-amino-6-(5-phospho-D-ribitylamino)uracil phosphatase: yigB.
* Thiamin diphosphate <=> Thiamin monophosphate. Thiamin diphosphate + H2O <=> Thiamin monophosphate + Orthophosphate (R00615, EC 3.6.1.-). Catalysed by ribosome biogenesis GTPase / thiamine phosphate phosphatase: rsgA.
* Thiamin diphosphate <=> Thiamin triphosphate. Thiamin diphosphate + ADP <=> Thiamin triphosphate + AMP (R11319, EC 2.7.4.3). Catalysed by adenylate kinase: ELK40_05820.
* Inositol 1-phosphate <=> myo-Inositol. Inositol 1-phosphate + H2O <=> myo-Inositol + Orthophosphate (R01185, EC 3.1.3.25). Catalysed by myo-inositol-1(or 4)-monophosphatase: ELK40_16965.
* myo-Inositol <=> 2,4,6/3,5-Pentahydroxycyclohexanone. myo-Inositol + NAD+ <=> 2,4,6/3,5-Pentahydroxycyclohexanone + NADH + H+ (R01183, EC 1.1.1.18). Catalysed by myo-inositol 2-dehydrogenase / D-chiro-inositol 1-dehydrogenase: iolG (ELK40_16785).
* 2,4,6/3,5-Pentahydroxycyclohexanone <=> 3D-3,5/4-Trihydroxycyclohexane-1,2-dione. 2,4,6/3,5-Pentahydroxycyclohexanone <=> 3D-3,5/4-Trihydroxycyclohexane-1,2-dione + H2O (R02782, EC 4.2.1.44). Catalysed by inosose dehydratase: iolE (ELK40_16755).
* 3D-3,5/4-Trihydroxycyclohexane-1,2-dione <=> 5-Deoxy-D-glucuronate. 3D-3,5/4-Trihydroxycyclohexane-1,2-dione + H2O <=> 5-Deoxy-D-glucuronate (R08603, EC 3.7.1.22). Catalysed by 3D-(3,5/4)-trihydroxycyclohexane-1,2-dione acylhydrolase (decyclizing): iolD (ELK40_16790).
* 5-Deoxy-D-glucuronate <=> 2-Deoxy-5-keto-D-gluconic acid (R08503, EC 5.3.1.30). Catalysed by 5-deoxy-glucuronate isomerase: iolB (ELK40_16750).
* Menaquinone <=> Menaquinol. Menaquinone + H+ + NADH <=> Menaquinol + NAD+ (R02964, EC 1.6.5.2). Catalysed by NAD(P)H dehydrogenase (quinone): ELK40_10755; NAD(P)H dehydrogenase (quinone): ELK40_08510, ELK40_18640; NAD(P)H dehydrogenase (quinone): ELK40_02950.
* 2-Polyprenyl-6-methoxyphenol <=> 2-Polyprenyl-6-methoxy-1,4-benzoquinone. 2-Polyprenyl-6-methoxyphenol + Oxygen <=> 2-Polyprenyl-6-methoxy-1,4-benzoquinone + H2O (R08773, EC 1.14.13.-). Catalysed by 2-octaprenyl-6-methoxyphenol hydroxylase: ELK40_18880.
* 2-Polyprenyl-6-methoxy-1,4-benzoquinone <=> 2-Polyprenyl-3-methyl-6-methoxy-1,4-benzoquinone. 2-Polyprenyl-6-methoxy-1,4-benzoquinone + S-Adenosyl-L-methionine <=> 2-Polyprenyl-3-methyl-6-methoxy-1,4-benzoquinone + S-Adenosyl-L-homocysteine (R08774). Catalysed by demethylmenaquinone methyltransferase / 2-methoxy-6-polyprenyl-1,4-benzoquinol methylase: ubiE.
* 2-Polyprenyl-3-methyl-6-methoxy-1,4-benzoquinone <=> 2-Polyprenyl-3-methyl-5-hydroxy-6-methoxy-1,4-benzoquinone. 2-Polyprenyl-3-methyl-6-methoxy-1,4-benzoquinone + Reduced acceptor + Oxygen <=> 2-Polyprenyl-3-methyl-5-hydroxy-6-methoxy-1,4-benzoquinone + Acceptor + H2O (R08775, EC 1.14.13.-). Catalysed by 3-demethoxyubiquinol 3-hydroxylase: ELK40_06720.
* Links Ubiquinol and Ubiquinone. 2 Ubiquinol + Oxygen + 4 H+ <=> 2 Ubiquinone + 2 H2O + 4 H+ (R11325, EC 7.1.1.7). Catalysed by cytochrome bd ubiquinol oxidase subunit I: cydA (ELK40_06960), ELK40_11110, ELK40_12185; cytochrome bd ubiquinol oxidase subunit II: ELK40_06965, cydB (ELK40_11105), cydB (ELK40_12190).
* Links Ubiquinol and Ubiquinone. 2 Ubiquinol + Oxygen + 8 H+ <=> 2 Ubiquinone + 2 H2O + 8 H+ (R11335, EC 7.1.1.3). Catalysed by cytochrome o ubiquinol oxidase subunit II: ELK40_05525; cytochrome o ubiquinol oxidase subunit I: ELK40_05520.
* L-Homocysteine <=> L-Methionine. S-Methyl-L-methionine + L-Homocysteine <=> 2 L-Methionine (R11063, EC 2.1.1.10). Catalysed by homocysteine S-methyltransferase: ELK40_05185.
* meso-2,6-Diaminoheptanedioate <=> UDP-N-acetylmuramoyl-L-alanyl-gamma-D-glutamyl-meso-2,6-diaminopimelate. ATP + UDP-N-acetylmuramoyl-L-alanyl-D-glutamate + meso-2,6-Diaminoheptanedioate <=> ADP + Orthophosphate + UDP-N-acetylmuramoyl-L-alanyl-gamma-D-glutamyl-meso-2,6-diaminopimelate (R02788, EC 6.3.2.13). Catalysed by UDP-N-acetylmuramoyl-L-alanyl-D-glutamate--2,6-diaminopimelate ligase: ELK40_04280.
* UDP-N-acetylmuramoyl-L-alanyl-gamma-D-glutamyl-meso-2,6-diaminopimelate <=> UDP-N-acetylmuramoyl-L-alanyl-D-glutamyl-6-carboxy-L-lysyl-D-alanyl-D-alanine. ATP + UDP-N-acetylmuramoyl-L-alanyl-gamma-D-glutamyl-meso-2,6-diaminopimelate + D-Alanyl-D-alanine <=> ADP + Orthophosphate + UDP-N-acetylmuramoyl-L-alanyl-D-glutamyl-6-carboxy-L-lysyl-D-alanyl-D-alanine (R04617, EC 6.3.2.10). Catalysed by UDP-N-acetylmuramoyl-tripeptide--D-alanyl-D-alanine ligase: ELK40_04285.
* UDP-N-acetylmuramoyl-L-alanyl-D-glutamyl-6-carboxy-L-lysyl-D-alanyl-D-alanine <=> Undecaprenyl-diphospho-N-acetylmuramoyl-L-alanyl-D-glutamyl-meso-2,6-diaminopimeloyl-D-alanyl-D-alanine. UDP-N-acetylmuramoyl-L-alanyl-D-glutamyl-6-carboxy-L-lysyl-D-alanyl-D-alanine + di-trans,poly-cis-Undecaprenyl phosphate <=> UMP + Undecaprenyl-diphospho-N-acetylmuramoyl-L-alanyl-D-glutamyl-meso-2,6-diaminopimeloyl-D-alanyl-D-alanine (R05630, EC 2.7.8.13). Catalysed by phospho-N-acetylmuramoyl-pentapeptide-transferase: ELK40_04290.
* Undecaprenyl-diphospho-N-acetylmuramoyl-L-alanyl-D-glutamyl-meso-2,6-diaminopimeloyl-D-alanyl-D-alanine <=> Undecaprenyl-diphospho-N-acetylmuramoyl-(N-acetylglucosamine)-L-alanyl-D-glutamyl-meso-2,6-diaminopimeloyl-D-alanyl-D-alanine. Undecaprenyl-diphospho-N-acetylmuramoyl-L-alanyl-D-glutamyl-meso-2,6-diaminopimeloyl-D-alanyl-D-alanine + UDP-N-acetyl-alpha-D-glucosamine <=> Undecaprenyl-diphospho-N-acetylmuramoyl-(N-acetylglucosamine)-L-alanyl-D-glutamyl-meso-2,6-diaminopimeloyl-D-alanyl-D-alanine + UDP (R05032, EC 2.4.1.227). Catalysed by UDP-N-acetylglucosamine--N-acetylmuramyl-(pentapeptide) pyrophosphoryl-undecaprenol N-acetylglucosamine transferase: murG (ELK40_04305).
* UDP-glucose <=> D-Glucose 1-phosphate. UDP-glucose + H2O <=> UMP + D-Glucose 1-phosphate (R00287, EC 3.6.1.9). Catalysed by nucleoside triphosphate diphosphatase: ELK40_18375.
* Sucrose <=> D-Glucose + D-Fructose. Sucrose + H2O <=> D-Fructose + D-Glucose (R00801, EC 3.2.1.20, 3.2.1.26). Catalysed by alpha-glucosidase: ELK40_05365, ELK40_07445; beta-fructofuranosidase: ELK40_11715.
* alpha,alpha-Trehalose <=> D-Glucose. alpha,alpha-Trehalose + H2O <=> 2 D-Glucose (R00010, EC 3.2.1.28). Catalysed by alpha,alpha-trehalase: ELK40_13605, treF (ELK40_21400).
* UDP-glucose <=> alpha,alpha'-Trehalose 6-phosphate. UDP-glucose + alpha-D-Glucose 6-phosphate <=> UDP + alpha,alpha'-Trehalose 6-phosphate (R02737, EC 2.4.1.15). Catalysed by trehalose 6-phosphate synthase: ELK40_14190.
* alpha,alpha'-Trehalose 6-phosphate <=> D-Glucose. H2O + alpha,alpha'-Trehalose 6-phosphate <=> D-Glucose + D-Glucose 6-phosphate (R00837, EC 3.2.1.122, 3.2.1.93). Catalysed by trehalose-6-phosphate hydrolase: treC (ELK40_03125); maltose-6'-phosphate glucosidase: ELK40_00795, ELK40_16895.
* alpha,alpha'-Trehalose 6-phosphate <=> alpha,alpha-Trehalose. alpha,alpha'-Trehalose 6-phosphate + H2O <=> alpha,alpha-Trehalose + Orthophosphate (R02778, EC 3.1.3.12). Catalysed by trehalose 6-phosphate phosphatase: ELK40_14195.
* UDP-glucose <=> Cellulose. UDP-glucose + Cellulose <=> UDP + Cellulose (R02889, EC 2.4.1.12). Catalysed by cellulose synthase (UDP-forming): ELK40_21485.
* Cellobiose <=> D-Glucose. Cellobiose + H2O <=> 2 D-Glucose (R00306, EC 3.2.1.21). Catalysed by beta-glucosidase: bglX.
* Cellodextrin <=> Cellobiose. Cellodextrin + (n-2) H2O <=> (n-2) D-Glucose + Cellobiose (R02887, EC 3.2.1.21). Catalysed by beta-glucosidase: bglX.
* beta-D-Glucoside <=> D-Glucose. beta-D-Glucoside + H2O <=> D-Glucose + ROH (R03527, EC 3.2.1.21). Catalysed by beta-glucosidase: bglX.
* D-Glucuronolactone <=> D-Glucarate. D-Glucuronolactone + NAD+ + 2 H2O <=> D-Glucarate + NADH + H+ (R02957, EC 1.2.1.3). Catalysed by aldehyde dehydrogenase (NAD+): ELK40_03495.
* D-Glucarate <=> 5-Dehydro-4-deoxy-D-glucarate. D-Glucarate <=> 5-Dehydro-4-deoxy-D-glucarate + H2O (R02752, EC 4.2.1.40). Catalysed by glucarate dehydratase: gudD (ELK40_18400).
* 5-Dehydro-4-deoxy-D-glucarate <=> 2-Hydroxy-3-oxopropanoate. 5-Dehydro-4-deoxy-D-glucarate <=> Pyruvate + 2-Hydroxy-3-oxopropanoate (R02754, EC 4.1.2.20). Catalysed by 2-dehydro-3-deoxyglucarate aldolase: ELK40_19840.
* D-Glucarate <=> 2-Dehydro-3-deoxy-D-glucarate. D-Glucarate <=> 2-Dehydro-3-deoxy-D-glucarate + H2O (R08056, EC 4.2.1.40). Catalysed by glucarate dehydratase: gudD.
* L-Gulonate <=> D-Fructuronate. L-Gulonate + NAD+ <=> D-Fructuronate + NADH + H+ (R10848, EC 1.1.1.380). Catalysed by L-gulonate 5-dehydrogenase: ELK40_10530.
* L-Arabinose <=> L-Ribulose (R01761, EC 5.3.1.4). Catalysed by L-arabinose isomerase: ELK40_04155.
* O-Succinyl-L-homoserine <=> 2-Oxobutanoate. O-Succinyl-L-homoserine + H2O <=> 2-Oxobutanoate + Succinate + Ammonia (R00999, EC 2.5.1.48). Catalysed by cystathionine gamma-synthase: ELK40_22075.
* O-Succinyl-L-homoserine <=> L-Homocysteine. O-Succinyl-L-homoserine + Hydrogen sulfide <=> L-Homocysteine + Succinate (R01288, EC 2.5.1.48). Catalysed by cystathionine gamma-synthase: ELK40_22075.
* Indolepyruvate <=> Indole-3-acetaldehyde. Indolepyruvate <=> Indole-3-acetaldehyde + CO2 (R01974, EC 4.1.1.74). Catalysed by indolepyruvate decarboxylase: ipdC (ELK40_16340).
* Indole-3-acetaldehyde <=> Indole-3-acetate. Indole-3-acetaldehyde + NAD+ + H2O <=> Indole-3-acetate + NADH + H+ (R02678, EC 1.2.1.3). Catalysed by aldehyde dehydrogenase (NAD+): ELK40_03495.
* Phenylacetyl-CoA <=> Phenylacetic acid. Phenylacetyl-CoA + H2O <=> Phenylacetic acid + CoA (R09840, EC 3.1.2.-). Catalysed by acyl-CoA thioesterase: paaI (ELK40_10670).
* 3,4-Dihydroxyphenylacetaldehyde <=> 3,4-Dihydroxyphenylacetate. 3,4-Dihydroxyphenylacetaldehyde + NAD+ + H2O <=> 3,4-Dihydroxyphenylacetate + NADH + H+ (R03300, EC 1.2.1.39). Catalysed by phenylacetaldehyde dehydrogenase: ELK40_10610.
* 3-Hydroxyanthranilate <=> Cinnavalininate. 2 3-Hydroxyanthranilate + 4 Oxygen <=> Cinnavalininate + 2 Superoxide + 2 Hydrogen peroxide + 2 H+ (R02670, EC 1.11.1.21, 1.11.1.6). Catalysed by catalase: ELK40_05145, ELK40_09445; catalase-peroxidase: katG.
* Nicotinate D-ribonucleotide <=> Nicotinate. Nicotinate D-ribonucleotide + Diphosphate + ADP + Orthophosphate <=> Nicotinate + 5-Phospho-alpha-D-ribose 1-diphosphate + ATP + H2O + H+ (R01724, EC 6.3.4.21). Catalysed by nicotinate phosphoribosyltransferase: pncB (ELK40_08105).
* Nicotinate <=> Nicotinamide. Nicotinamide + H2O <=> Nicotinate + Ammonia (R01268, EC 3.5.1.19). Catalysed by nicotinamidase/pyrazinamidase: ELK40_09280.
* Nicotinate D-ribonucleotide <=> Deamino-NAD+. Deamino-NAD+ + H2O <=> AMP + Nicotinate D-ribonucleotide (R03004, EC 3.6.1.22, 3.6.1.9). Catalysed by NAD+ diphosphatase: ELK40_01855; nucleoside triphosphate diphosphatase: ELK40_18375.
* Nicotinate D-ribonucleotide <=> Nicotinate D-ribonucleoside. Nicotinate D-ribonucleotide + H2O <=> Nicotinate D-ribonucleoside + Orthophosphate (R03346, EC 3.1.3.5). Catalysed by 5'-nucleotidase: ELK40_06765; 5'/3'-nucleotidase: surE; 5'-nucleotidase / UDP-sugar diphosphatase: ELK40_05845.
* Nicotinate D-ribonucleoside <=> Nicotinate. Nicotinate D-ribonucleoside + Orthophosphate <=> Nicotinate + alpha-D-Ribose 1-phosphate + H+ (R02295, EC 2.4.2.1). Catalysed by purine-nucleoside phosphorylase: deoD.
* NAD+ <=> NADP+. ATP + NAD+ <=> ADP + NADP+ (R00104, EC 2.7.1.23). Catalysed by NAD+ kinase: ELK40_17330.
* NAD+ <=> NADP+. NADPH + NAD+ <=> NADP+ + NADH (R00112, EC 1.6.1.1). Catalysed by NAD(P) transhydrogenase: ELK40_22010.
* NAD+ <=> Nicotinamide. NAD+ + Histone N6-acetyl-L-lysine + H2O <=> Nicotinamide + Histone-L-lysine + O-Acetyl-ADP-ribose + H+ (R10633, EC 2.3.1.286). Catalysed by NAD-dependent protein deacetylase/lipoamidase: ELK40_09075.
* NAD+ <=> Nicotinamide. NAD+ + Protein N6-acetyl-L-lysine + H2O <=> Nicotinamide + Protein lysine + O-Acetyl-ADP-ribose + H+ (R10634, EC 2.3.1.286). Catalysed by NAD-dependent protein deacetylase/lipoamidase: ELK40_09075.
* NAD+ <=> NADP+. NADPH + NAD+ + H+ <=> NADP+ + NADH + H+ (R13176, EC 7.1.1.1). Catalysed by proton-translocating NAD(P)+ transhydrogenase subunit alpha: pntA (ELK40_10125); proton-translocating NAD(P)+ transhydrogenase subunit beta: ELK40_10130.
* dGDP <=> dGTP. dGTP + Pyruvate <=> dGDP + Phosphoenolpyruvate (R01858, EC 2.7.1.40). Catalysed by pyruvate kinase: pykF, pyk.
* dGDP <=> dGMP. ATP + dGMP <=> ADP + dGDP (R02090, EC 2.7.4.8). Catalysed by guanylate kinase: ELK40_01145.
* dCDP <=> dCMP. ATP + dCMP <=> ADP + dCDP (R01665, EC 2.7.4.25). Catalysed by CMP/dCMP kinase: ELK40_08000.
* 2-(alpha-D-Mannosyl)-3-phosphoglycerate <=> 2-O-(alpha-D-Mannosyl)-D-glycerate. 2-(alpha-D-Mannosyl)-3-phosphoglycerate + H2O <=> 2-O-(alpha-D-Mannosyl)-D-glycerate + Orthophosphate (R05790, EC 3.1.3.70). Catalysed by mannosyl-3-phosphoglycerate phosphatase: ELK40_14485.
* L-Alanine <=> D-Alanine (R00401, EC 5.1.1.1). Catalysed by alanine racemase: alr (ELK40_02285), alr (ELK40_13640).
* Formate <=> CO2. Formate + NAD+ <=> H+ + CO2 + NADH (R00519, EC 1.17.1.9). Catalysed by formate dehydrogenase major subunit: fdnG (ELK40_22270); formate dehydrogenase iron-sulfur subunit: fdxH (ELK40_22275); formate dehydrogenase subunit gamma: ELK40_22280.
* L-Citrulline <=> L-Arginine. L-Arginine + H2O <=> L-Citrulline + Ammonia (R00552, EC 3.5.3.6). Catalysed by arginine deiminase: arcA (ELK40_03195).
* L-Arginine <=> D-Arginine (R00567, EC 5.1.1.10). Catalysed by amino-acid racemase: ELK40_18650.
* Indole <=> L-Tryptophan. L-Serine + Indole <=> L-Tryptophan + H2O (R00674, EC 4.2.1.20). Catalysed by tryptophan synthase alpha chain: ELK40_13035; tryptophan synthase beta chain: trpB.
* 3-Dehydroshikimate <=> Shikimate. Shikimate + PQQ <=> 3-Dehydroshikimate + PQQH2 (R02415, EC 1.1.5.8). Catalysed by quinate dehydrogenase (quinone): ELK40_11060.
* Pyridoxal phosphate <=> Pyridoxamine phosphate. Pyridoxamine phosphate + H2O + Oxygen <=> Pyridoxal phosphate + Ammonia + Hydrogen peroxide (R00277, EC 1.4.3.5). Catalysed by pyridoxamine 5'-phosphate oxidase: pdxH.
* Pyridoxamine phosphate <=> Pyridoxamine. ATP + Pyridoxamine <=> ADP + Pyridoxamine phosphate (R02493, EC 2.7.1.35). Catalysed by pyridoxine kinase: pdxY, ELK40_16480.
* D-Glucono-1,5-lactone <=> D-Glucose. D-Glucose + Ubiquinone <=> D-Glucono-1,5-lactone + Ubiquinol (R06620, EC 1.1.5.2). Catalysed by quinoprotein glucose dehydrogenase: ELK40_04485.
* D-Gluconic acid <=> 6-Phospho-D-gluconate. ATP + D-Gluconic acid <=> ADP + 6-Phospho-D-gluconate (R01737, EC 2.7.1.12). Catalysed by gluconokinase: ELK40_02215.
* 2-Dehydro-3-deoxy-D-gluconate <=> (4S)-4,6-Dihydroxy-2,5-dioxohexanoate. 2-Dehydro-3-deoxy-D-gluconate + NAD+ <=> (4S)-4,6-Dihydroxy-2,5-dioxohexanoate + NADH + H+ (R01542, EC 1.1.1.127). Catalysed by 2-dehydro-3-deoxy-D-gluconate 5-dehydrogenase: kduD (ELK40_18660).
* O-Phospho-L-serine <=> L-Cysteine. O-Phospho-L-serine + Hydrogen sulfide <=> L-Cysteine + Orthophosphate (R07274, EC 2.5.1.47). Catalysed by cysteine synthase: ELK40_05610, cysK.

This pathway is Metabolic pathways - Enterobacter sp. N18-03635.
KEGG pathway enb01100
